NT5003 (franciscozorrilla/melanie_screen_GEMs): Fructose and mannose metabolism
Organism: an organism or community that the file does not name
4 reactions and 1 gene.
The model file names no subsystems; reactions are grouped by the subsystem or pathway that their identifiers have in BiGG, VMH, KEGG or MetaCyc, so a group may be only a fragment of its pathway.

1. D Fructose 1 phosphate D glyceraldehyde 3 phosphate lyase, EC 4.1.2.13
   D-Fructose 1-phosphate <=> Dihydroxyacetone phosphate + D-Glyceraldehyde  (cytosol)

2. Mannose 1 phosphate guanylyltransferase, EC 2.7.7.13
   GTP + H+ + D-Mannose 1-phosphate => GDP-D-mannose + Diphosphate  (cytosol)
   Genes: NZ_CP069563_1_1605

3. L-rhamnose transport via proton symport
   H+ [extracellular space] + L-Rhamnose [extracellular space] => H+ [cytosol] + L-Rhamnose [cytosol]

4. D sorbitol dehydrogenase  D fructose producing, EC 1.1.1.15
   NAD+ + D-Sorbitol => D-Fructose + H+ + NADH  (cytosol)